2702.452 (emmamglass/bacterialvaginosis_interactions): Peptidoglycan biosynthesis
Organism: Gardnerella vaginalis
8 reactions and 6 genes.
The model file names no subsystems; reactions are grouped by the subsystem or pathway that their identifiers have in BiGG, VMH, KEGG or MetaCyc, so a group may be only a fragment of its pathway.
Identifiers like sgg:SGGBAA2069_c17470 are KEGG genes, often of other species, which seem to stand in for this genome's matching genes.

1. Undecaprenyl-diphosphate phosphohydrolase (rxn03901_c), EC 3.6.1.27
   Bactoprenyl diphosphate + H2O → Phosphate + 2 H+ + Undecaprenylphosphate  (cytosol)
   Genes: sgg:SGGBAA2069_c17470

2. Udpmurac(Oyl-L-Ala-D-Gamma-Glu-L-Lys-D-Ala-D-Ala):Undecaprenyl-Phosphate Phospho-N-Acetylmuramoyl-Pentapeptide-Transferase (rxn03903_c), EC 2.7.8.13
   UDPMurAc(oyl-L-Ala-D-gamma-Glu-L-Lys-D-Ala-D-Ala) + Undecaprenylphosphate ⇌ MurAc(oyl-L-Ala-D-gamma-Glu-L-Lys-D-Ala-D-Ala)-diphospho- undecaprenol + UMP  (cytosol)
   Genes: gvh:HMPREF9231_1086

3. Udp-N-Acetylmuramoyl-L-Alanyl-Gamma-D-Glutamyl-Meso-2,6-Diaminopimeloyl-D-Alanyl-D-Alanine:Undecaprenyl-Phosphate Phospho-N-Acetylmuramoyl-Pentapeptide-Transferase (rxn03904_c), EC 2.7.8.13
   Undecaprenylphosphate + UDP-N-acetylmuramoyl-L-alanyl-D-glutamyl-6-carboxy-L-lysyl-D-alanyl- D-alanine ⇌ UMP + Undecaprenyl-diphospho-N-acetylmuramoyl-L-alanyl-D-glutamyl-meso-2-6-diaminopimeloyl-D-alanyl-D-alanine  (cytosol)
   Genes: gvh:HMPREF9231_1086

4. Udp-N-Acetyl-D-Glucosamine:Undecaprenyl-Diphospho-N-Acetylmuramoyl-L-Alanyl-Gamma-D-Glutamyl-Meso-2,6-Diaminopimeloyl-D-Alanyl-D-Alanine 4-Beta-N-Acetylglucosaminlytransferase (rxn03408_c), EC 2.4.1.227
   Undecaprenyl-diphospho-N-acetylmuramoyl-L-alanyl-D-glutamyl-meso-2-6-diaminopimeloyl-D-alanyl-D-alanine + UDP-N-acetylglucosamine ⇌ Undecaprenyl-diphospho-N-acetylmuramoyl--N-acetylglucosamine-L-ala-D-glu-meso-2-6-diaminopimeloyl-D-ala-D-ala + UDP  (cytosol)
   Genes: gvh:HMPREF9231_1083 or lxy:O159_16300

5. Udp-N-Acetyl-D-Glucosamine:N-Acetyl-Alpha-D-Muramyl(Oyl-L-Ala-Gamma-D-Glu-L-Lys-D-Ala-D-Ala)-Diphosphoundecaprenol 4-Beta-N-Acetylglucosaminlytransferase (rxn03933_c), EC 2.4.1.227
   MurAc(oyl-L-Ala-D-gamma-Glu-L-Lys-D-Ala-D-Ala)-diphospho- undecaprenol + UDP-N-acetylglucosamine ⇌ Undecaprenyl-diphospho-N-acetylmuramoyl-(N-acetylglucosamine)-L-alanyl-gamma-D-glutamyl-L-lysyl-D-alanyl-D-alanine + UDP  (cytosol)
   Genes: gvh:HMPREF9231_1083 or lxy:O159_16300

6. Udp-N-Acetylmuramoyl-L-Alanyl-D-Glutamyl-L-Lysine:Alanyl-D-Alanine Ligase (Adp-Forming) (rxn03140_c), EC 6.3.2.10
   UDP-N-acetylmuramoyl-L-alanyl-D-glutamyl-L-lysine + ATP + Ala-Ala ⇌ UDP-N-acetylmuramoyl-L-alanyl-D-glutamyl-L-lysyl-D-alanyl-D-alanine + ADP + Phosphate + H+  (cytosol)
   Genes: gvh:HMPREF9231_1087 or slac:SKTS_14590

7. UDP-N-acetylmuramoyl-L-alanyl-D-glutamate:L-lysine ligase (rxn02010_c), EC 6.3.2.7
   L-Lysine + ATP + UDP-N-acetylmuramoyl-L-alanyl-D-glutamate → UDP-N-acetylmuramoyl-L-alanyl-gamma-D-glutamyl-L-lysine + ADP + Phosphate + H+  (cytosol)

8. UDP-N-acetylmuramoyl-L-alanyl-D-glutamyl-L-lysine:alanyl-D-alanine (rxn03141_c), EC 6.3.2.10
   UDP-N-acetylmuramoyl-L-alanyl-gamma-D-glutamyl-L-lysine + ATP + Ala-Ala → UDPMurAc(oyl-L-Ala-D-gamma-Glu-L-Lys-D-Ala-D-Ala) + ADP + Phosphate + H+  (cytosol)